Histidine metabolism in Homo sapiens
Subsystem of model_modified (SysBioChalmers/EnzymeConstrained_humanModels), a genome-scale metabolic model of Homo sapiens. It holds 11 reactions and 32 genes.

reaction | equation | compartment | EC | gene rule | PMID
HMR_4429 | histamine + SAM -> H+ + N-methylhistamine + SAH | cytosol | 2.1.1.8 | HNMT | -
HMR_4430 | H2O + N-methylhistamine + O2 -> H+ + H2O2 + methylimidazole-acetaldehyde + NH3 | cytosol | 1.4.3.4 | AOC1 | -
HMR_4431 | H2O + methylimidazole-acetaldehyde + NAD+ -> 2 H+ + methylimidazoleacetic acid + NADH | cytosol | 1.2.1.5 | ALDH3B1 or ALDH1A3 | -
HMR_5337 | GSH + urocanate <-> S-[2-carboxy-1-(1H-imidazol-4-yl)ethyl]glutathione | cytosol | 2.5.1.- | COX10 or ARID4B or DHDDS or UBIAD1 or TYW2 | 11669511
HMR_5336 | 2 H+ + H2O + S-[2-carboxy-1-(1H-imidazol-4-yl)ethyl]glutathione <-> glutamate + glycine + S-[2-carboxy-1-(1H-imidazol-4-yl)ethyl]-L-cysteine | cytosol | 3.5.1.- | SIRT2 or SIRT6 or ACER3 or SIRT1 or SIRT5 or OARD1 or MACROD1 or NAAA or SIRT3 or NTAQ1 or NTAN1 or MACROD2 or SIRT7 | -
HMR_5338 | acetyl-CoA + S-[2-carboxy-1-(1H-imidazol-4-yl)ethyl]-L-cysteine -> CoA + H+ + N-acetyl-S-[2-carboxy-1-(1H-imidazol-4-yl)ethyl]-L-cysteine | cytosol | 2.3.1.199 | ELOVL5 or ELOVL1 or ELOVL7 or ELOVL6 or ELOVL2 | 8898873, 11669511
HMR_5339 | H2O + N-acetyl-S-[2-carboxy-1-(1H-imidazol-4-yl)ethyl]-L-cysteine <-> acetate + S-[2-carboxy-1-(1H-imidazol-4-yl)ethyl]-L-cysteine | cytosol | 3.5.1.- | SIRT2 or SIRT6 or ACER3 or SIRT1 or SIRT5 or OARD1 or MACROD1 or NAAA or SIRT3 or NTAQ1 or NTAN1 or MACROD2 or SIRT7 | 11669511, 8898873
HMR_5340 | H2O + S-[2-carboxy-1-(1H-imidazol-4-yl)ethyl]-L-cysteine -> NH4+ + S-[2-carboxy-1-(1H-imidazol-4-yl)ethyl]-3-thiolactate | cytosol | 3.5.1.- | SIRT2 or SIRT6 or ACER3 or SIRT1 or SIRT5 or OARD1 or MACROD1 or NAAA or SIRT3 or NTAQ1 or NTAN1 or MACROD2 or SIRT7 | 11669511
HMR_8783 | H2O + histamine + O2 -> H+ + H2O2 + imidazole-4-acetaldehyde + NH3 | cytosol | 1.4.3.6, 1.4.3.21, 1.4.3.22 | AOC1 | -
HMR_8784 | H2O + imidazole-4-acetaldehyde + NAD+ -> 2 H+ + imidazole-4-acetate + NADH | cytosol | 1.2.1.3 | ALDH3A2 or ALDH2 or ALDH1B1 or ALDH9A1 or ALDH7A1 | -
HMR_8786 | H2O + imidazole-4-acetaldehyde + NAD+ -> 2 H+ + imidazole-4-acetate + NADH | mitochondria | 1.2.1.4, 1.2.1.5 | ALDH2 or ALDH1B1 or ALDH7A1 | -

Genes: HNMT, AOC1, ALDH3B1, ALDH1A3, SIRT2, SIRT6, ACER3, SIRT1, SIRT5, OARD1, MACROD1, NAAA, SIRT3, NTAQ1, NTAN1, MACROD2, SIRT7, COX10, ARID4B, DHDDS, UBIAD1, TYW2, ELOVL5, ELOVL1, ELOVL7, ELOVL6, ELOVL2, ALDH3A2, ALDH2, ALDH1B1, ALDH9A1, ALDH7A1